Alanine and Aspartate Metabolism in an organism or community that the file does not name
Subsystem of Automatically generated model for Zebrafish-Full-dko - Zebrafish-Full-dko (SimonLammmm/ad-pd-retinoid), a genome-scale metabolic model of an organism or community that the file does not name. It holds 5 reactions.
The model file names no subsystems; reactions are grouped by the subsystem or pathway that their identifiers have in BiGG, VMH, KEGG or MetaCyc, so a group may be only a fragment of its pathway.

1. L-Alanine:2-oxoglutarate aminotransferase [cytosol], EC 2.6.1.2
   2-Oxoglutarate + L-Alanine <=> Pyruvate + L-Glutamate  (cytoplasm)

2. L-Aspartate:2-oxoglutarate aminotransferase [mitochondria], EC 2.6.1.1
   2-Oxoglutarate + L-Aspartate <=> L-Glutamate + Oxaloacetate  (mitochondrial matrix)

3. L-aspartate:ammonia ligase (AMP-forming) [cytosol], EC 6.3.5.4
   ATP + Ammonia + L-Aspartate => Diphosphate + AMP + L-Asparagine  (cytoplasm)

4. L-Asparagine amidohydrolase [plasma membrane], EC 3.5.1.1
   H2O + L-Asparagine => Ammonia + L-Aspartate  (cytoplasm)

5. L-aspartate:L-glutamine amido-ligase (AMP-forming) [cytosol], EC 6.3.5.4
   H2O + ATP + L-Aspartate + L-Glutamine => Diphosphate + AMP + L-Glutamate + L-Asparagine  (cytoplasm)